A KEGG organism pathway
Organism: Arthrobacter sp. UKPF54-2 (Prokaryotes > Bacteria > Actinomycetota > Arthrobacter)
Derived from the reference map by orthology, which does not show that the pathway is active here.
Only part of this genome's gene assignments is listed here.

[Reaction sequence 1]
Step 1: ADP => dADP. dADP + Thioredoxin disulfide + H2O <=> Thioredoxin + ADP (R02017, EC 1.17.4.1). Catalysed by ribonucleoside-diphosphate reductase alpha chain: nrdE (E7Y32_12450); ribonucleoside-diphosphate reductase beta chain: nrdF (E7Y32_12460).
Step 2: dADP <=> dATP. ATP + dADP <=> ADP + dATP (R01137, EC 2.7.4.6). Catalysed by nucleoside-diphosphate kinase: E7Y32_12300.
Step 3: New starting compound: GDP => dGDP. dGDP + Thioredoxin disulfide + H2O <=> GDP + Thioredoxin (R02019, EC 1.17.4.1). Catalysed by ribonucleoside-diphosphate reductase alpha chain: nrdE; ribonucleoside-diphosphate reductase beta chain: nrdF.
Step 4: dGDP <=> dGTP. ATP + dGDP <=> ADP + dGTP (R01857, EC 2.7.4.6). Catalysed by nucleoside-diphosphate kinase: E7Y32_12300.
Step 5: New starting compound: CDP => dCDP. dCDP + Thioredoxin disulfide + H2O <=> Thioredoxin + CDP (R02024, EC 1.17.4.1). Catalysed by ribonucleoside-diphosphate reductase alpha chain: nrdE; ribonucleoside-diphosphate reductase beta chain: nrdF.
Step 6: dCDP <=> dCTP. ATP + dCDP <=> ADP + dCTP (R02326, EC 2.7.4.6). Catalysed by nucleoside-diphosphate kinase: E7Y32_12300.
Step 7: New starting compound: UDP <=> dUDP. dUDP + Thioredoxin disulfide + H2O <=> Thioredoxin + UDP (R02018, EC 1.17.4.1). Catalysed by ribonucleoside-diphosphate reductase alpha chain: nrdE; ribonucleoside-diphosphate reductase beta chain: nrdF.
Step 8: dUDP <=> dUTP. ATP + dUDP <=> ADP + dUTP (R02331, EC 2.7.4.6). Catalysed by nucleoside-diphosphate kinase: E7Y32_12300.

[Reaction sequence 2 (genes listed for only part of it)]
Step 1: IMP => N6-(1,2-Dicarboxyethyl)-AMP. Reaction R01135.
Step 2: N6-(1,2-Dicarboxyethyl)-AMP => AMP. N6-(1,2-Dicarboxyethyl)-AMP <=> Fumarate + AMP (R01083, EC 4.3.2.2). Catalysed by adenylosuccinate lyase: purB (E7Y32_05825).
Step 3: AMP <=> ADP. Reaction R00127 or R00333.
Step 4: ADP <=> ATP. ATP + NDP <=> ADP + Nucleoside triphosphate (R00331, EC 2.7.4.6). Catalysed by nucleoside-diphosphate kinase: E7Y32_12300.

[Reaction sequence 3 (genes listed for only part of it)]
Step 1: IMP => Xanthosine 5'-phosphate. IMP + NAD+ + H2O <=> Xanthosine 5'-phosphate + NADH + H+ (R01130, EC 1.1.1.205). Catalysed by IMP dehydrogenase: guaB (E7Y32_09660).
Step 2: Xanthosine 5'-phosphate => GMP. Reaction R01230 or R01231.
Step 3: GMP <=> GDP. Reaction R00332.
Step 4: GDP <=> GTP. ATP + GDP <=> ADP + GTP (R00330, EC 2.7.4.6). Catalysed by nucleoside-diphosphate kinase: E7Y32_12300.

[Further reactions]
dTDP <=> dTTP. ATP + dTDP <=> ADP + dTTP (R02093, EC 2.7.4.6). Catalysed by nucleoside-diphosphate kinase: E7Y32_12300.
Adenosine => Inosine. Adenosine + H2O <=> Inosine + Ammonia (R01560, EC 3.5.4.4). Catalysed by adenosine deaminase: E7Y32_01140.
UDP <=> UTP. ATP + UDP <=> ADP + UTP (R00156, EC 2.7.4.6). Catalysed by nucleoside-diphosphate kinase: E7Y32_12300.
CTP <=> CDP. ATP + CDP <=> ADP + CTP (R00570, EC 2.7.4.6). Catalysed by nucleoside-diphosphate kinase: E7Y32_12300.
Hypoxanthine => IMP. IMP + Diphosphate <=> Hypoxanthine + 5-Phospho-alpha-D-ribose 1-diphosphate (R01132, EC 2.4.2.8). Catalysed by hypoxanthine phosphoribosyltransferase: hpt (E7Y32_04755).
Guanine => GMP. GMP + Diphosphate <=> Guanine + 5-Phospho-alpha-D-ribose 1-diphosphate (R01229, EC 2.4.2.8). Catalysed by hypoxanthine phosphoribosyltransferase: hpt.
Uracil => UMP. UMP + Diphosphate <=> Uracil + 5-Phospho-alpha-D-ribose 1-diphosphate (R00966, EC 2.4.2.9). Catalysed by pyrimidine operon attenuation protein / uracil phosphoribosyltransferase: pyrR (E7Y32_13055).
CMP <=> CDP. ATP + CMP <=> ADP + CDP (R00512, EC 2.7.4.25). Catalysed by CMP/dCMP kinase: cmk (E7Y32_15365).
Cytidine => Uridine. Cytidine + H2O <=> Uridine + Ammonia (R01878, EC 3.5.4.5). Catalysed by cytidine deaminase: E7Y32_01160.
Deoxyuridine => dUMP. ATP + Deoxyuridine <=> ADP + dUMP (R02099, EC 2.7.1.21). Catalysed by thymidine kinase: E7Y32_04690.
dCMP <=> dCDP. ATP + dCMP <=> ADP + dCDP (R01665, EC 2.7.4.25). Catalysed by CMP/dCMP kinase: cmk.
Deoxycytidine => Deoxyuridine. Deoxycytidine + H2O <=> Deoxyuridine + Ammonia (R02485, EC 3.5.4.5). Catalysed by cytidine deaminase: E7Y32_01160.
Thymidine => dTMP. ATP + Thymidine <=> ADP + dTMP (R01567, EC 2.7.1.21). Catalysed by thymidine kinase: E7Y32_04690.
Xanthine => Xanthosine 5'-phosphate. Xanthosine 5'-phosphate + Diphosphate <=> Xanthine + 5-Phospho-alpha-D-ribose 1-diphosphate (R02142, EC 2.4.2.8). Catalysed by hypoxanthine phosphoribosyltransferase: hpt.
XTP => Xanthosine 5'-phosphate. XTP + H2O <=> Xanthosine 5'-phosphate + Diphosphate (R02720, EC 3.6.1.66). Catalysed by XTP/dITP diphosphohydrolase: rdgB (E7Y32_11335).
dIDP <=> dITP. ATP + dIDP <=> ADP + dITP (R03530, EC 2.7.4.6). Catalysed by nucleoside-diphosphate kinase: E7Y32_12300.
dITP => 2'-Deoxyinosine 5'-phosphate. dITP + H2O <=> 2'-Deoxyinosine 5'-phosphate + Diphosphate (R03531, EC 3.6.1.66). Catalysed by XTP/dITP diphosphohydrolase: rdgB.
IDP <=> ITP. ATP + IDP <=> ADP + ITP (R00722, EC 2.7.4.6). Catalysed by nucleoside-diphosphate kinase: E7Y32_12300.
Deoxyadenosine => Deoxyinosine. Deoxyadenosine + H2O <=> Deoxyinosine + Ammonia (R02556, EC 3.5.4.4). Catalysed by adenosine deaminase: E7Y32_01140.

Name of this pathway: Nucleotide metabolism - Arthrobacter sp. UKPF54-2
KEGG pathway artu01232
Class: Pathway map

[Modules complete in this genome]
Adenine ribonucleotide biosynthesis, IMP => ADP,ATP (M00049)
Deoxyribonucleotide biosynthesis, ADP/GDP/CDP/UDP => dATP/dGTP/dCTP/dUTP (M00053)
Pyrimidine deoxyribonucleotide biosynthesis, UDP => dTTP (M00938)
